A KEGG organism pathway
Organism: Arthrobacter sp. 7749 (Prokaryotes > Bacteria > Actinomycetota > Arthrobacter)
Genes are placed on KEGG's reference pathway by orthology. The organism may not use every step.

[Reaction sequence 1]
1) alpha-D-Glucose => alpha-D-Glucose 6-phosphate. ATP + alpha-D-Glucose <=> ADP + alpha-D-Glucose 6-phosphate (R01786, EC 2.7.1.2). Catalysed by glucokinase: CGQ24_04385, CGQ24_14605, CGQ24_16535. Alternatively: Polyphosphate + alpha-D-Glucose <=> Polyphosphate + alpha-D-Glucose 6-phosphate (R02189, EC 2.7.1.63). Catalysed by polyphosphate glucokinase: CGQ24_07875.
2) alpha-D-Glucose 6-phosphate <=> D-Fructose 6-phosphate (R13199, EC 5.3.1.9). Catalysed by glucose-6-phosphate isomerase: CGQ24_06960.
3) D-Fructose 6-phosphate => D-Fructose 1,6-bisphosphate. ATP + D-Fructose 6-phosphate <=> ADP + D-Fructose 1,6-bisphosphate (R00756, EC 2.7.1.11). Catalysed by ATP-dependent phosphofructokinase / diphosphate-dependent phosphofructokinase: CGQ24_06470.
4) D-Fructose 1,6-bisphosphate <=> Glycerone phosphate + D-Glyceraldehyde 3-phosphate (R01068, EC 4.1.2.13). Catalysed by fructose-bisphosphate aldolase, class II: CGQ24_14595, CGQ24_18055.
5) Glycerone phosphate <=> D-Glyceraldehyde 3-phosphate. D-Glyceraldehyde 3-phosphate <=> Glycerone phosphate (R01015, EC 5.3.1.1). Catalysed by triosephosphate isomerase (TIM): CGQ24_06935.
6) D-Glyceraldehyde 3-phosphate <=> 3-Phospho-D-glyceroyl phosphate. D-Glyceraldehyde 3-phosphate + Orthophosphate + NAD+ <=> 3-Phospho-D-glyceroyl phosphate + NADH + H+ (R01061, EC 1.2.1.12). Catalysed by glyceraldehyde 3-phosphate dehydrogenase (phosphorylating): gap (CGQ24_06925), gap (CGQ24_11130).
7) 3-Phospho-D-glyceroyl phosphate <=> 3-Phospho-D-glycerate. ATP + 3-Phospho-D-glycerate <=> ADP + 3-Phospho-D-glyceroyl phosphate (R01512, EC 2.7.2.3). Catalysed by phosphoglycerate kinase: pgk (CGQ24_06930).
8) 3-Phospho-D-glycerate <=> 2-Phospho-D-glycerate. 2-Phospho-D-glycerate <=> 3-Phospho-D-glycerate (R01518, EC 5.4.2.11). Catalysed by 2,3-bisphosphoglycerate-dependent phosphoglycerate mutase: CGQ24_16945.
9) 2-Phospho-D-glycerate <=> Phosphoenolpyruvate. 2-Phospho-D-glycerate <=> Phosphoenolpyruvate + H2O (R00658, EC 4.2.1.11). Catalysed by enolase 1/2/3: CGQ24_15440.
10) Phosphoenolpyruvate => Pyruvate. ATP + Pyruvate <=> ADP + Phosphoenolpyruvate (R00200, EC 2.7.1.40). Catalysed by pyruvate kinase: pyk (CGQ24_08685).

[Reaction sequence 2]
1) Oxaloacetate => Phosphoenolpyruvate. GTP + Oxaloacetate <=> GDP + Phosphoenolpyruvate + CO2 (R00431, EC 4.1.1.32). Catalysed by phosphoenolpyruvate carboxykinase (GTP): CGQ24_17110. Alternatively: ITP + Oxaloacetate <=> IDP + Phosphoenolpyruvate + CO2 (R00726, EC 4.1.1.32). Catalysed by phosphoenolpyruvate carboxykinase (GTP): CGQ24_17110.
2) Phosphoenolpyruvate <=> 2-Phospho-D-glycerate. Reaction R00658 (CGQ24_15440), as in step 9 of reaction sequence 1.
3) 2-Phospho-D-glycerate <=> 3-Phospho-D-glycerate. Reaction R01518 (CGQ24_16945), as in step 8 of reaction sequence 1.
4) 3-Phospho-D-glycerate <=> 3-Phospho-D-glyceroyl phosphate. Reaction R01512 (pgk), as in step 7 of reaction sequence 1.
5) 3-Phospho-D-glyceroyl phosphate <=> D-Glyceraldehyde 3-phosphate. Reaction R01061 (gap), as in step 6 of reaction sequence 1.
6) D-Glyceraldehyde 3-phosphate <=> Glycerone phosphate. Reaction R01015 (CGQ24_06935), as in step 5 of reaction sequence 1.
7) Glycerone phosphate + D-Glyceraldehyde 3-phosphate <=> D-Fructose 1,6-bisphosphate. Reaction R01068 (CGQ24_14595, CGQ24_18055), as in step 4 of reaction sequence 1.
8) D-Fructose 1,6-bisphosphate => D-Fructose 6-phosphate. D-Fructose 1,6-bisphosphate + H2O <=> D-Fructose 6-phosphate + Orthophosphate (R00762, EC 3.1.3.11). Catalysed by fructose-1,6-bisphosphatase II: glpX (CGQ24_15300).

[Reaction sequence 3]
1) Pyruvate + Thiamin diphosphate => 2-(alpha-Hydroxyethyl)thiamine diphosphate. Pyruvate + Thiamin diphosphate <=> 2-(alpha-Hydroxyethyl)thiamine diphosphate + CO2 (R00014, EC 1.2.4.1). Catalysed by pyruvate dehydrogenase E1 component: aceE (CGQ24_11260).
2) 2-(alpha-Hydroxyethyl)thiamine diphosphate + Enzyme N6-(lipoyl)lysine <=> [Dihydrolipoyllysine-residue acetyltransferase] S-acetyldihydrolipoyllysine + Thiamin diphosphate (R03270, EC 1.2.4.1). Catalysed by pyruvate dehydrogenase E1 component: aceE.
3) [Dihydrolipoyllysine-residue acetyltransferase] S-acetyldihydrolipoyllysine <=> Acetyl-CoA + Enzyme N6-(dihydrolipoyl)lysine. Acetyl-CoA + Enzyme N6-(dihydrolipoyl)lysine <=> CoA + [Dihydrolipoyllysine-residue acetyltransferase] S-acetyldihydrolipoyllysine (R02569, EC 2.3.1.12). Catalysed by pyruvate dehydrogenase E2 component (dihydrolipoyllysine-residue acetyltransferase): sucB (CGQ24_07950).
  Alternative to steps 1-3: Pyruvate => Acetyl-CoA. Pyruvate + CoA + NAD+ <=> Acetyl-CoA + CO2 + NADH + H+ (R00209, EC 1.2.1.104). Catalysed by pyruvate dehydrogenase E1 component: aceE; dihydrolipoyl dehydrogenase: lpdA (CGQ24_07955); pyruvate dehydrogenase E2 component (dihydrolipoyllysine-residue acetyltransferase): sucB.
4) Enzyme N6-(dihydrolipoyl)lysine <=> Enzyme N6-(lipoyl)lysine. Enzyme N6-(dihydrolipoyl)lysine + NAD+ <=> Enzyme N6-(lipoyl)lysine + NADH + H+ (R07618, EC 1.8.1.4). Catalysed by dihydrolipoyl dehydrogenase: lpdA.

[Further reactions]
  alpha-D-Glucose <=> beta-D-Glucose (R01602, EC 5.1.3.3). Catalysed by aldose 1-epimerase: CGQ24_08705.
  beta-D-Glucose => beta-D-Glucose 6-phosphate. ATP + beta-D-Glucose <=> ADP + beta-D-Glucose 6-phosphate (R01600, EC 2.7.1.2). Catalysed by glucokinase: CGQ24_04385, CGQ24_14605, CGQ24_16535.
  beta-D-Glucose => beta-D-Glucose 6-phosphate. Polyphosphate + beta-D-Glucose <=> Polyphosphate + beta-D-Glucose 6-phosphate (R02187, EC 2.7.1.63). Catalysed by polyphosphate glucokinase: CGQ24_07875.
  alpha-D-Glucose 6-phosphate <=> beta-D-Glucose 6-phosphate (R02739, EC 5.3.1.9). Catalysed by glucose-6-phosphate isomerase: CGQ24_06960.
  alpha-D-Glucose 6-phosphate <=> beta-D-Fructose 6-phosphate (R02740, EC 5.3.1.9). Catalysed by glucose-6-phosphate isomerase: CGQ24_06960.
  D-Fructose 6-phosphate <=> D-Fructose 1,6-bisphosphate. Diphosphate + D-Fructose 6-phosphate <=> Orthophosphate + D-Fructose 1,6-bisphosphate (R00764, EC 2.7.1.90). Catalysed by ATP-dependent phosphofructokinase / diphosphate-dependent phosphofructokinase: CGQ24_06470.
  Acetate => Acetyl-CoA. ATP + Acetate + CoA <=> AMP + Diphosphate + Acetyl-CoA (R00235, EC 6.2.1.1). Catalysed by acetyl-CoA synthetase: acs (CGQ24_05555), acs (CGQ24_17950), CGQ24_18245.
  Acetaldehyde <=> Acetate. Acetaldehyde + NAD+ + H2O <=> Acetate + NADH + H+ (R00710, EC 1.2.1.3). Catalysed by aldehyde dehydrogenase (NAD+): CGQ24_00185, CGQ24_02300, CGQ24_09900.
  Acetaldehyde <=> Acetate. Acetaldehyde + NADP+ + H2O <=> Acetate + NADPH + H+ (R00711, EC 1.2.1.-). Catalysed by aldehyde dehydrogenase: CGQ24_01265.
  Ethanol <=> Acetaldehyde. Ethanol + NADP+ <=> Acetaldehyde + NADPH + H+ (R00746, EC 1.1.1.2). Catalysed by alcohol dehydrogenase (NADP+): CGQ24_00635.
  Ethanol <=> Acetaldehyde. Ethanol + NAD+ <=> Acetaldehyde + NADH + H+ (R00754, EC 1.1.1.1). Catalysed by alcohol dehydrogenase, propanol-preferring: CGQ24_01270, CGQ24_01640, CGQ24_09895.
  D-Glucose 1-phosphate <=> alpha-D-Glucose 6-phosphate (R00959, EC 5.4.2.2). Catalysed by phosphoglucomutase: CGQ24_00180.
  Salicin 6-phosphate => beta-D-Glucose 6-phosphate. Salicin 6-phosphate + H2O <=> Salicyl alcohol + beta-D-Glucose 6-phosphate (R05134, EC 3.2.1.86). Catalysed by 6-phospho-beta-glucosidase: CGQ24_12155.
  Arbutin 6-phosphate => beta-D-Glucose 6-phosphate. Arbutin 6-phosphate + H2O <=> Hydroquinone + beta-D-Glucose 6-phosphate (R05133, EC 3.2.1.86). Catalysed by 6-phospho-beta-glucosidase: CGQ24_12155.

Name of this pathway: Glycolysis / Gluconeogenesis - Arthrobacter sp. 7749
KEGG pathway artq00010
Class: Metabolism > Carbohydrate metabolism

[Modules complete in this genome]
  Glycolysis, core module involving three-carbon compounds (M00002)
  Gluconeogenesis, oxaloacetate => fructose-6P (M00003)
  Glycolysis (Embden-Meyerhof pathway), glucose => pyruvate (M00001)
  Pyruvate oxidation, pyruvate => acetyl-CoA (M00307)
